folate transformations I in Roseicyclus elongatus
Subsystem of Roseibacterium-elongatum (paromita98/RECONSTRUCTION-OF-GENOME-SCALE-METABOLIC-MODEL), a genome-scale metabolic model of Roseicyclus elongatus. It holds 7 reactions and 4 genes.

1. 5,10-methylenetetrahydrofolate:NADP+ oxidoreductase (rxn00907_c0), EC 1.5.1.5
   NADP + 5-10-Methylenetetrahydrofolate ⇌ NADPH + 5-10-Methenyltetrahydrofolate  (cytosol)
   Genes: NZ_CP004372_1_3436709_3435984

2. 5,10-Methenyltetrahydrofolate 5-hydrolase(decyclizing) (rxn01211_c0), EC 3.5.4.9
   H2O + 5-10-Methenyltetrahydrofolate ⇌ H+ + 10-Formyltetrahydrofolate  (cytosol)
   Genes: NZ_CP004372_1_3436709_3435984

3. 10-Formyltetrahydrofolate amidohydrolase (rxn00691_c0), EC 3.5.1.10
   H2O + 10-Formyltetrahydrofolate → H+ + Formate + Tetrahydrofolate  (cytosol)
   Genes: NZ_CP004372_1_3435705_3434878

4. Formate:tetrahydrofolate ligase (ADP-forming) (rxn00690_c0), EC 6.3.4.3
   ATP + Formate + Tetrahydrofolate → Phosphate + ADP + 10-Formyltetrahydrofolate  (cytosol)
   Genes: NZ_CP004372_1_1804730_1806391

5. 5,10-Methylenetetrahydrofolate:glycine hydroxymethyltransferase (rxn00692_c0), EC 2.1.2.1
   H2O + Glycine + 5-10-Methylenetetrahydrofolate ⇌ L-Serine + Tetrahydrofolate  (cytosol)
   Genes: NZ_CP004372_1_3521894_3523150

6. 5,10-methylenetetrahydromethanopterin:glycine hydroxymethyltransferase (rxn15964_c0), EC 2.1.2.1
   L-Serine + H4MPT → H2O + Glycine + 5,10-Methylenetetrahydromethanopterin  (cytosol)
   Genes: NZ_CP004372_1_3521894_3523150 Closed in the default model.

7. 5-methyltetrahydropteroyltri-L-glutamate:L-selenohomocysteine Se-methyltransferase (rxn16206_c0), EC 2.1.1.14
   5-Methyltetrahydropteroyltri-L-glutamate + Selenohomocysteine ⇌ Tetrahydropteroyltri-L-glutamate + Selenomethionine  (cytosol)

Genes: NZ_CP004372_1_1804730_1806391, NZ_CP004372_1_3435705_3434878, NZ_CP004372_1_3521894_3523150, NZ_CP004372_1_3436709_3435984